Generated from BioCyc Pathway/Genome Database (bernardnguyen/RetSynth): omega-sulfo-II-dihydromenaquinone-9 biosynthesis
Organism: an organism or community that the file does not name
5 reactions and 3 genes.

reaction | equation | compartment | EC | gene rule | PMID
RXN-11158 | menaquinol-9 + an oxidized electron acceptor => menaquinone-9 + a reduced electron acceptor | CCO-CYTOSOL | - | - | -
RXN-16868-CPD-9720/NADH/PROTON//CPD-9849/NAD.35. | menaquinone-9 + NADH + H+ => II-dihydromenaquinone-9 + NAD+ | CCO-CYTOSOL | - | Rv0561c | -
RXN-16853 | II-dihydromenaquinone-9 + 2 a reduced ferredoxin [iron-sulfur] cluster + oxygen + 2 H+ => omega-hydroxy-II-dihydromenaquinone-9 + H2O + 2 an oxidized ferredoxin [iron-sulfur] cluster | CCO-CYTOSOL | - | rv2268c | -
RXN-16854 | omega-hydroxy-II-dihydromenaquinone-9 + 3'-phosphoadenylyl-sulfate => omega-sulfo-II-dihydromenaquinone-9 + adenosine 3',5'-bisphosphate + H+ | CCO-CYTOSOL | 2.8.2.- | rv2267c | -
RXN-16868-CPD-9720/NADPH/PROTON//CPD-9849/NADP.37. | menaquinone-9 + NADPH + H+ => II-dihydromenaquinone-9 + NADP+ | CCO-CYTOSOL | - | Rv0561c | -

Genes: rv2268c, rv2267c, Rv0561c